# Fatty acid metabolism - Pedobacter sp. WC2423
KEGG pathway pedo01212
Organism: Pedobacter sp. WC2423 (Prokaryotes > Bacteria > Bacteroidota > Pedobacter)
The steps and any description are KEGG's general ones. This genome's genes are matched to them by orthology.
Only part of this genome's gene assignments is listed here.
Class: Pathway map

Fatty acid biosynthesis, elongation (module M00083, complete in this genome):
(1) Acetyl-[acyl-carrier protein] + Malonyl-[acyl-carrier protein] => Acetoacetyl-[acp]. Acetyl-[acyl-carrier protein] + Malonyl-[acyl-carrier protein] <=> Acetoacetyl-[acp] + CO2 + Acyl-carrier protein (R04355, EC 2.3.1.179). Catalysed by 3-oxoacyl-[acyl-carrier-protein] synthase II: fabF (AB3G38_13000), fabF (AB3G38_16275).
(2) Acetoacetyl-[acp] => (3R)-3-Hydroxybutanoyl-[acyl-carrier protein]. (3R)-3-Hydroxybutanoyl-[acyl-carrier protein] + NADP+ <=> Acetoacetyl-[acp] + NADPH + H+ (R04533, EC 1.1.1.100). Catalysed by 3-oxoacyl-[acyl-carrier protein] reductase: AB3G38_00855, AB3G38_23945.
(3) (3R)-3-Hydroxybutanoyl-[acyl-carrier protein] => But-2-enoyl-[acyl-carrier protein]. Reaction R04428.
(4) But-2-enoyl-[acyl-carrier protein] => Butyryl-[acp]. Butyryl-[acp] + NAD+ <=> But-2-enoyl-[acyl-carrier protein] + NADH + H+ (R04429, EC 1.3.1.9). Catalysed by enoyl-[acyl-carrier protein] reductase / trans-2-enoyl-CoA reductase (NAD+): fabV (AB3G38_25175).
(5) Butyryl-[acp] + Malonyl-[acyl-carrier protein] => 3-Oxohexanoyl-[acp]. Butyryl-[acp] + Malonyl-[acyl-carrier protein] <=> 3-Oxohexanoyl-[acp] + CO2 + Acyl-carrier protein (R04952, EC 2.3.1.179). Catalysed by 3-oxoacyl-[acyl-carrier-protein] synthase II: fabF.
(6) 3-Oxohexanoyl-[acp] => (3R)-3-Hydroxyhexanoyl-[acyl-carrier protein]. (3R)-3-Hydroxyhexanoyl-[acyl-carrier protein] + NADP+ <=> 3-Oxohexanoyl-[acp] + NADPH + H+ (R04953, EC 1.1.1.100). Catalysed by 3-oxoacyl-[acyl-carrier protein] reductase: AB3G38_00855, AB3G38_23945.
(7) (3R)-3-Hydroxyhexanoyl-[acyl-carrier protein] => trans-Hex-2-enoyl-[acp]. Reaction R04954.
(8) trans-Hex-2-enoyl-[acp] => Hexanoyl-[acp]. Hexanoyl-[acp] + NAD+ <=> trans-Hex-2-enoyl-[acp] + NADH + H+ (R04955, EC 1.3.1.9). Catalysed by enoyl-[acyl-carrier protein] reductase / trans-2-enoyl-CoA reductase (NAD+): fabV.
(9) Hexanoyl-[acp] + Malonyl-[acyl-carrier protein] => 3-Oxooctanoyl-[acp]. Hexanoyl-[acp] + Malonyl-[acyl-carrier protein] <=> 3-Oxooctanoyl-[acp] + CO2 + Acyl-carrier protein (R04957, EC 2.3.1.179). Catalysed by 3-oxoacyl-[acyl-carrier-protein] synthase II: fabF.
(10) 3-Oxooctanoyl-[acp] => (3R)-3-Hydroxyoctanoyl-[acyl-carrier protein]. (3R)-3-Hydroxyoctanoyl-[acyl-carrier protein] + NADP+ <=> 3-Oxooctanoyl-[acp] + NADPH + H+ (R04536, EC 1.1.1.100). Catalysed by 3-oxoacyl-[acyl-carrier protein] reductase: AB3G38_00855, AB3G38_23945.
(11) (3R)-3-Hydroxyoctanoyl-[acyl-carrier protein] => trans-Oct-2-enoyl-[acp]. Reaction R04537.
(12) trans-Oct-2-enoyl-[acp] => Octanoyl-[acp]. Octanoyl-[acp] + NAD+ <=> trans-Oct-2-enoyl-[acp] + NADH + H+ (R04958, EC 1.3.1.9). Catalysed by enoyl-[acyl-carrier protein] reductase / trans-2-enoyl-CoA reductase (NAD+): fabV.
(13) Octanoyl-[acp] + Malonyl-[acyl-carrier protein] => 3-Oxodecanoyl-[acp]. Octanoyl-[acp] + Malonyl-[acyl-carrier protein] <=> 3-Oxodecanoyl-[acp] + CO2 + Acyl-carrier protein (R04960, EC 2.3.1.179). Catalysed by 3-oxoacyl-[acyl-carrier-protein] synthase II: fabF.
(14) 3-Oxodecanoyl-[acp] => (3R)-3-Hydroxydecanoyl-[acyl-carrier protein]. (3R)-3-Hydroxydecanoyl-[acyl-carrier protein] + NADP+ <=> 3-Oxodecanoyl-[acp] + NADPH (R04534, EC 1.1.1.100). Catalysed by 3-oxoacyl-[acyl-carrier protein] reductase: AB3G38_00855, AB3G38_23945.
(15) (3R)-3-Hydroxydecanoyl-[acyl-carrier protein] => trans-Dec-2-enoyl-[acp]. Reaction R04535.
(16) trans-Dec-2-enoyl-[acp] => Decanoyl-[acp]. Decanoyl-[acp] + NAD+ <=> trans-Dec-2-enoyl-[acp] + NADH + H+ (R04961, EC 1.3.1.9). Catalysed by enoyl-[acyl-carrier protein] reductase / trans-2-enoyl-CoA reductase (NAD+): fabV.
(17) Decanoyl-[acp] + Malonyl-[acyl-carrier protein] => 3-Oxododecanoyl-[acp]. Decanoyl-[acp] + Malonyl-[acyl-carrier protein] <=> 3-Oxododecanoyl-[acp] + CO2 + Acyl-carrier protein (R04963, EC 2.3.1.179). Catalysed by 3-oxoacyl-[acyl-carrier-protein] synthase II: fabF.
(18) 3-Oxododecanoyl-[acp] => (3R)-3-Hydroxydodecanoyl-[acyl-carrier protein]. (3R)-3-Hydroxydodecanoyl-[acyl-carrier protein] + NADP+ <=> 3-Oxododecanoyl-[acp] + NADPH + H+ (R04964, EC 1.1.1.100). Catalysed by 3-oxoacyl-[acyl-carrier protein] reductase: AB3G38_00855, AB3G38_23945.
(19) (3R)-3-Hydroxydodecanoyl-[acyl-carrier protein] => trans-Dodec-2-enoyl-[acp]. Reaction R04965.
(20) trans-Dodec-2-enoyl-[acp] => Dodecanoyl-[acyl-carrier protein]. Dodecanoyl-[acyl-carrier protein] + NAD+ <=> trans-Dodec-2-enoyl-[acp] + NADH + H+ (R04724, EC 1.3.1.9). Catalysed by enoyl-[acyl-carrier protein] reductase / trans-2-enoyl-CoA reductase (NAD+): fabV.
(21) Dodecanoyl-[acyl-carrier protein] + Malonyl-[acyl-carrier protein] => 3-Oxotetradecanoyl-[acp]. Dodecanoyl-[acyl-carrier protein] + Malonyl-[acyl-carrier protein] <=> 3-Oxotetradecanoyl-[acp] + CO2 + Acyl-carrier protein (R04726, EC 2.3.1.179). Catalysed by 3-oxoacyl-[acyl-carrier-protein] synthase II: fabF.
(22) 3-Oxotetradecanoyl-[acp] => (3R)-3-Hydroxytetradecanoyl-[acyl-carrier protein]. (3R)-3-Hydroxytetradecanoyl-[acyl-carrier protein] + NADP+ <=> 3-Oxotetradecanoyl-[acp] + NADPH + H+ (R04566, EC 1.1.1.100). Catalysed by 3-oxoacyl-[acyl-carrier protein] reductase: AB3G38_00855, AB3G38_23945.
(23) (3R)-3-Hydroxytetradecanoyl-[acyl-carrier protein] => trans-Tetradec-2-enoyl-[acp]. Reaction R04568.
(24) trans-Tetradec-2-enoyl-[acp] => Tetradecanoyl-[acp]. Tetradecanoyl-[acp] + NAD+ <=> trans-Tetradec-2-enoyl-[acp] + NADH + H+ (R04966, EC 1.3.1.9). Catalysed by enoyl-[acyl-carrier protein] reductase / trans-2-enoyl-CoA reductase (NAD+): fabV.
(25) Tetradecanoyl-[acp] + Malonyl-[acyl-carrier protein] => 3-Oxohexadecanoyl-[acp]. Tetradecanoyl-[acp] + Malonyl-[acyl-carrier protein] <=> 3-Oxohexadecanoyl-[acp] + CO2 + Acyl-carrier protein (R04968, EC 2.3.1.179). Catalysed by 3-oxoacyl-[acyl-carrier-protein] synthase II: fabF.
(26) 3-Oxohexadecanoyl-[acp] => (3R)-3-Hydroxypalmitoyl-[acyl-carrier protein]. (3R)-3-Hydroxypalmitoyl-[acyl-carrier protein] + NADP+ <=> 3-Oxohexadecanoyl-[acp] + NADPH + H+ (R04543, EC 1.1.1.100). Catalysed by 3-oxoacyl-[acyl-carrier protein] reductase: AB3G38_00855, AB3G38_23945.
(27) (3R)-3-Hydroxypalmitoyl-[acyl-carrier protein] => trans-Hexadec-2-enoyl-[acp]. Reaction R04544.
(28) trans-Hexadec-2-enoyl-[acp] => Hexadecanoyl-[acp]. Hexadecanoyl-[acp] + NAD+ <=> trans-Hexadec-2-enoyl-[acp] + NADH + H+ (R04969, EC 1.3.1.9). Catalysed by enoyl-[acyl-carrier protein] reductase / trans-2-enoyl-CoA reductase (NAD+): fabV.

Further reactions:
* Acetyl-CoA => Malonyl-CoA. ATP + Acetyl-CoA + HCO3- <=> ADP + Orthophosphate + Malonyl-CoA (R00742, EC 6.4.1.2). Catalysed by acetyl-CoA carboxylase, biotin carboxylase subunit: accC (AB3G38_12260), accC (AB3G38_14795); acetyl-CoA carboxylase biotin carboxyl carrier protein: accB (AB3G38_14790).
* Malonyl-CoA => Malonyl-[acyl-carrier protein]. Malonyl-CoA + Acyl-carrier protein <=> CoA + Malonyl-[acyl-carrier protein] (R01626, EC 2.3.1.39). Catalysed by [acyl-carrier-protein] S-malonyltransferase: fabD (AB3G38_15940).
* Hexadecanoic acid => Palmitoyl-CoA. ATP + Hexadecanoic acid + CoA <=> AMP + Palmitoyl-CoA + Diphosphate (R01280, EC 6.2.1.3). Catalysed by long-chain-fatty-acid---CoA ligase: AB3G38_24410.
* Hexadecanoyl-[acp] => 3-Oxostearoyl-[acp]. Hexadecanoyl-[acp] + Malonyl-[acyl-carrier protein] <=> 3-Oxostearoyl-[acp] + Acyl-carrier protein + CO2 (R07762, EC 2.3.1.179). Catalysed by 3-oxoacyl-[acyl-carrier-protein] synthase II: fabF.
* 3-Oxostearoyl-[acp] => (3R)-3-Hydroxyoctadecanoyl-[acyl-carrier protein]. 3-Oxostearoyl-[acp] + NADPH + H+ <=> (3R)-3-Hydroxyoctadecanoyl-[acyl-carrier protein] + NADP+ (R07763, EC 1.1.1.100). Catalysed by 3-oxoacyl-[acyl-carrier protein] reductase: AB3G38_00855, AB3G38_23945.

Modules complete in this genome:
* beta-Oxidation, acyl-CoA synthesis (M00086)
* Fatty acid biosynthesis, elongation (M00083)
